One subsystem of Lactobacillus plantarum strain FlyG9.1.4 (Tjmoutinho/Lactobacillus), a genome-scale metabolic model of Lactiplantibacillus plantarum: 6 reactions and 5 genes.
The model file names no subsystems; reactions are grouped by the subsystem or pathway that their identifiers have in BiGG, VMH, KEGG or MetaCyc, so a group may be only a fragment of its pathway.

1. chenodeoxycholoyltaurine amidohydrolase, EC 3.5.1.24, 3.5.1.74
   H2O + Taurochenodeoxycholate <=> Taurine + Chenodiol  (cytosol)
   Genes: 1590_._606_._peg_._72

2. Taurocholate amidohydrolase, EC 3.5.1.24
   H2O + Taurocholate <=> Taurine + Cholate  (cytosol)
   Genes: 1590_._606_._peg_._72

3. Glycocholate amidohydrolase, EC 3.5.1.24
   H2O + Glycocholate <=> Glycine + Cholate  (cytosol)
   Genes: 1590_._606_._peg_._72

4. Glycochenodeoxycholate amidohydrolase, EC 3.5.1.24
   H2O + Glycochenodeoxycholate <=> Glycine + Chenodiol  (cytosol)
   Genes: 1590_._606_._peg_._72

5. 3alpha,7alpha,12alpha-trihydroxy-5beta-cholanoyl-CoA:propanoyl-CoA C-acyltransferase, EC 2.3.1.176
   Propionyl-CoA + Choloyl-CoA <=> CoA + 3alpha,7alpha,12alpha-Trihydroxy-5beta-24-oxocholestanoyl-CoA  (cytosol)
   Genes: 1590_._606_._peg_._119 or 1590_._606_._peg_._1781 or 1590_._606_._peg_._2810 or 1590_._606_._peg_._963

6. Propanoyl-CoA:acetyl-CoA C-acyltransferase, EC 2.3.1.176
   Propionyl-CoA + Chenodeoxycholoyl-CoA <=> CoA + 3alpha,7alpha-Dihydroxy-5beta-24-oxocholestanoyl-CoA  (cytosol)
   Genes: 1590_._606_._peg_._119 or 1590_._606_._peg_._1781 or 1590_._606_._peg_._2810 or 1590_._606_._peg_._963

Subsystem: Primary bile acid biosynthesis